Reactions with no subsystem in Brachyspira pilosicoli 95 1000
Subsystem of AGORA2 Brachyspira pilosicoli 95 1000, a genome-scale metabolic model of Brachyspira pilosicoli 95 1000, version 2.01. It holds 11 reactions and 8 genes.

reaction | equation | compartment | EC | gene rule | PMID
ATP synthase (four protons for one ATP), periplasmatic | ADP [cytosol] + 4 H+ [periplasm] + phosphate [cytosol] → ATP [cytosol] + H2O [cytosol] + 3 H+ [cytosol] | several | - | - | -
flavin reductase (NAD) | H+ + NADH + Riboflavin → NAD+ + Reduced riboflavin | cytosol | 1.5.1.36, 1.5.1.41 | BP951000_RS06120 | -
hydrogen:ferredoxin oxidoreductase | Reduced ferredoxin → Oxidized ferredoxin + Hydrogen | cytosol | 1.12.7.2 | - | -
NADH dehydrogenase (menaquinone-8 & 0 protons) | H+ + Menaquinone 8 + NADH → Menaquinol 8 + NAD+ | cytosol | 1.6.5.3 | BP951000_RS08015 or BP951000_RS08390 or BP951000_RS00620 or BP951000_RS00980 | -
NADH dehydrogenase (ubiquinone-8 ) | H+ + NADH + Ubiquinone-8 → NAD+ + Ubiquinol-8 | cytosol | 1.6.5.3 | BP951000_RS08015 or BP951000_RS08390 or BP951000_RS00620 or BP951000_RS00980 | -
NADH dehydrogenase (ubiquinone-8 & 3.5 protons), periplasmatic | 4.5 H+ [cytosol] + NADH [cytosol] + Ubiquinone-8 [cytosol] → 3.5 H+ [periplasm] + NAD+ [cytosol] + Ubiquinol-8 [cytosol] | several | - | - | -
NADH dehydrogenase (menaquinone-8 & 2 protons), periplasmatic | 3 H+ [cytosol] + Menaquinone 8 [cytosol] + NADH [cytosol] → 2 H+ [periplasm] + Menaquinol 8 [cytosol] + NAD+ [cytosol] | several | - | - | -
NADH dehydrogenase (demethylmenaquinone-8 & 2.8 protons), periplasmatic | 2-Demethylmenaquinone 8 [cytosol] + 3.8 H+ [cytosol] + NADH [cytosol] → 2-Demethylmenaquinol 8 [cytosol] + 2.8 H+ [periplasm] + NAD+ [cytosol] | several | - | - | -
NADH dehydrogenase (demethylmenaquinone-8 & 0 protons) | 2-Demethylmenaquinone 8 + H+ + NADH → 2-Demethylmenaquinol 8 + NAD+ | cytosol | 1.6.5.3 | BP951000_RS08390 or BP951000_RS00620 or BP951000_RS00980 or BP951000_RS08015 | -
sn-glycerol 3-phosphate:quinone oxidoreductase | Glycerol 3-phosphate + Chinone ⇌ Dihydroxyacetone phosphate + Hydroquinone | cytosol | - | BP951000_RS08380 or BP951000_RS08380 or BP951000_RS03925 or BP951000_RS01640 | -
bio1 | 0.0030965 10-Formyltetrahydrofolate + 0.0030965 2-Demethylmenaquinone 8 + 0.0030965 5-Methyltetrahydrofolate + 0.0030965 acyl carrier protein + 0.025011 Peptidoglycan polymer (n subunits) + 0.0030965 Adenosylcobalamin + 0.42793 L-alanine + 0.0030965 S-Adenosyl-L-methionine + 0.2467 L-arginine + 0.20083 L-asparagine + 0.20083 L-aspartate + 40.1102 ATP + 0.0030965 calcium(2+) + 0.0030965 Chloride + 0.010648 cardiolipin (tetraoctadecanoyl, n-C18:0) + 0.010648 cardiolipin (14-methyl-hexadecanoyl, anteiso-C17) + 0.010648 cardiolipin (15-methyl-hexadecanoyl, iso-C17) + 0.0030965 CoA + 0.0030965 Co2+ + 0.025011 core oligosaccharide lipid A + 0.084104 CTP + 0.0030965 Cu2+ + 0.076147 L-cysteine + 0.023107 dATP + 0.0089416 dCTP + 0.0089416 dGTP + DNA replication + 0.02504 dTDP-L-rhamnose + 0.023107 dTTP + 0.0030965 FAD + 0.0030965 Fe2+ + 0.0030965 Fe3+ + 0.21909 L-glutamine + 0.21909 L-glutamate + 0.50987 Glycine + 0.0030965 Reduced glutathione + 0.13541 GTP + 35.5403 H2O + 0.079264 L-histidine + 0.2418 L-isoleucine + 0.0030965 potassium + 0.02504 KDO(2)-lipid IV(A) with laurate + 0.37539 L-leucine + 0.28544 L-lysine + 0.1278 L-methionine + 0.0030965 magnesium + 0.0030965 Mn2+ + 0.0030965 Menaquinone 8 + 0.0030965 NAD+ + 0.0030965 NADP+ + 0.010648 phosphatidylethanolamine (dioctadecanoyl, n-C18:0) + 0.010648 Phosphatidylethanolamine (14-methyl-hexadecanoyl, anteiso-C17) + 0.010648 Phosphatidylethanolamine (15-methyl-hexadecanoyl, iso-C17) + 0.010648 Phosphatidylglycerol (dioctadecanoyl, n-C18:0) + 0.010648 Phosphatidylglycerol (14-methyl-hexadecanoyl, anteiso-C17) + 0.010648 Phosphatidylglycerol (15-methyl-hexadecanoyl, iso-C17) + 0.15452 L-phenylalanine + 0.0030965 Protoheme + 0.18435 L-proline + Protein biosynthesis + 0.0030965 Putrescine + 0.0030965 Pyridoxal 5-phosphate + 0.0030965 Ubiquinone-8 + 0.0030965 Riboflavin + RNA transcription + 0.17946 L-serine + 0.0030965 Siroheme + 0.0030965 sulfate + 0.0030965 Spermidine + 0.0030965 5,6,7,8-Tetrahydrofolate + 0.0030965 Thiamine diphosphate + 0.21107 L-threonine + 0.047202 L-tryptophan + 0.12068 L-tyrosine + 0.025011 Undecaprenyl diphosphate + 0.090832 UTP + 0.35223 L-valine + 0.0030965 Zinc → 0.025011 Peptidoglycan polymer (n-1 subunits) + 40 ADP + 0.0030965 apoprotein + Produced biomass + 0.0030965 Cobinamide + 0.0030965 5,6-Dimethylbenzimidazole + 40 H+ + 39.9969 phosphate + 0.48462 Diphosphate | cytosol | - | - | -

Genes: BP951000_RS06120, BP951000_RS08015, BP951000_RS08390, BP951000_RS00620, BP951000_RS00980, BP951000_RS08380, BP951000_RS03925, BP951000_RS01640